One subsystem of EMBL GEMs Enterococcus casseliflavus EC20, a genome-scale metabolic model of Enterococcus casseliflavus EC20: 11 reactions and 13 genes.
The model file names no subsystems; reactions are grouped by the subsystem or pathway that their identifiers have in BiGG, VMH, KEGG or MetaCyc, so a group may be only a fragment of its pathway.

- Allantoate + H2O <-> (-)-Ureidoglycolate + Urea in the cytosol. Allantoate amidinohydrolase  reversible (EC 3.5.3.4), encoded by WP_015509183.1.
- ATP + Alpha-D-Ribose 5-phosphate <-> AMP + H+ + 5-Phospho-alpha-D-ribose 1-diphosphate in the cytosol. Phosphoribosylpyrophosphate synthetase (EC 2.7.6.1), encoded by WP_005230276.1 or WP_010749060.1.
- ATP + 5-Phospho-alpha-D-ribose 1-diphosphate -> Diphosphate + 1-(5-Phosphoribosyl)-ATP in the cytosol. ATP phosphoribosyltransferase (EC 2.4.2.17), encoded by WP_015509103.1.
- H2O + 1-(5-Phosphoribosyl)-ATP -> H+ + Diphosphate + 1-(5-Phosphoribosyl)-AMP in the cytosol. Phosphoribosyl-ATP pyrophosphatase (EC 3.6.1.31), encoded by WP_015509108.1.
- H2O + 1-(5-Phosphoribosyl)-AMP -> 1-(5-Phosphoribosyl)-5-[(5-phosphoribosylamino)methylideneamino]imidazole-4-carboxamide in the cytosol. Phosphoribosyl-AMP cyclohydrolase (EC 3.5.4.19), encoded by WP_015509108.1.
- 1-(5-Phosphoribosyl)-5-[(5-phosphoribosylamino)methylideneamino]imidazole-4-carboxamide <-> 5-[(5-phospho-1-deoxyribulos-1-ylamino)methylideneamino]-1-(5-phosphoribosyl)imidazole-4-carboxamide in the cytosol. 1-(5-phosphoribosyl)-5-[(5-phosphoribosylamino)methylideneamino)imidazole-4-carboxamide isomerase (EC 5.3.1.16), encoded by hisA [WP_015509107_1].
- L-Glutamine + 5-[(5-phospho-1-deoxyribulos-1-ylamino)methylideneamino]-1-(5-phosphoribosyl)imidazole-4-carboxamide -> 5-Amino-1-(5-Phospho-D-ribosyl)imidazole-4-carboxamide + D-erythro-1-(Imidazol-4-yl)glycerol 3-phosphate + L-Glutamate + H+ in the cytosol. Imidazole-glycerol-3-phosphate synthase (EC 4.1.3.-), encoded by WP_005225205.1 or (WP_005225205.1 and WP_015509106.1).
- D-erythro-1-(Imidazol-4-yl)glycerol 3-phosphate -> H2O + 3-(Imidazol-4-yl)-2-oxopropyl phosphate in the cytosol. Imidazoleglycerol-phosphate dehydratase (EC 4.2.1.19), encoded by hisB [WP_005225202_1].
- L-Glutamate + 3-(Imidazol-4-yl)-2-oxopropyl phosphate -> 2-Oxoglutarate + L-Histidinol phosphate in the cytosol. Histidinol-phosphate transaminase (EC 2.6.1.9), encoded by WP_015509105.1.
- H2O + L-Histidinol phosphate -> L-Histidinol + Phosphate in the cytosol. Histidinol-phosphatase (EC 3.1.3.15), encoded by WP_015510198.1 or P0G38_RS02775 [WP_015510339_1].
- H2O + L-Histidinol + 2 NAD+ -> 3 H+ + L-Histidine + 2 NADH in the cytosol. Histidinol dehydrogenase (EC 1.1.1.23), encoded by WP_015509104.1.

Subsystem: Histidine metabolism